Path2Models BMID000000140361: Polycyclic aromatic hydrocarbon degradation
Organism: Leptospira interrogans serogroup Icterohaemorrhagiae serovar copenhageni (strain Fiocruz L1-130)
3 reactions and 2 genes.
The model assigns no subsystems; reactions are grouped by the KEGG pathway of their KEGG reaction, so a group may be only a fragment of its pathway. Arrows are two-way because the pipeline did not curate directions.

1. R05657 (MNXR59905_i), EC 2.1.1.-
   1-phenanthrol + CH3-R <=> L-argininium(1+) + 1-methoxyphenanthrene  (intracellular)
   Genes: LIC_RS01885 [LIC10364] or LIC_RS16415 [LIC13191]
   KEGG R05657

2. R09180 (MNXR61052_i), EC 2.1.1.-
   CH3-R + 1-Hydroxy-6-methoxypyrene <=> 1,6-Dimethoxypyrene + L-argininium(1+)  (intracellular)
   Genes: LIC_RS01885 [LIC10364] or LIC_RS16415 [LIC13191]
   KEGG R09180

3. R09177 (MNXR18659_i), EC 2.1.1.-
   H(+) + S-adenosyl-L-homocysteine + 1-Methoxypyrene <=> S-adenosyl-L-methionine + 1-Hydroxypyrene  (intracellular)
   Genes: LIC_RS01885 [LIC10364] or LIC_RS16415 [LIC13191]
   KEGG R09177

Genes: LIC_RS01885, LIC_RS16415